# Cationic antimicrobial peptide (CAMP) resistance - Afipia carboxidovorans OM5 (Mississippi)
KEGG pathway oca01503
Organism: Afipia carboxidovorans OM5 (Mississippi) (Prokaryotes > Bacteria > Alphaproteobacteria > Afipia)
Derived from the reference map by orthology, which does not show that the pathway is active here.
Class: Human Diseases > Drug resistance: antimicrobial

Interactions and regulation (reference wiring, genes placed by orthology):
  Key: -> activation, -| inhibition, => induced expression, =| repressed expression, --- binding, -+- dissociation, ..> indirect effect, -/- lost interaction, ... state change.
  OCAR_6186 [acrA] --- OCAR_6185 [acrB]
  the complex of OCAR_6186 [acrA] + OCAR_6185 [acrB] --- OCAR_6087 [tolC]/OCAR_6657 [tolC]
  lpxA -> KDO2-lipid A

Genes:
  OCAR_5986: N-acetylmuramoyl-L-alanine amidase [K01448; EC 3.5.1.28]
  OCAR_5281: protease Do subfamily [K04771; EC 3.4.21.107]
  OCAR_6572: protease Do subfamily [K04771; EC 3.4.21.107]
  OCAR_6186: acriflavine resistance protein E [K03585]
  OCAR_6185: AcrB protein [K18138]
  OCAR_6087: type I secretion outer membrane protein, TolC family [K12340]
  OCAR_6657: type I secretion outer membrane protein, TolC [K12340]
  lpxA (OCAR_5967): acyl-[acyl-carrier-protein]-UDP-N-acetylglucosamine O-acyltransferase [K00677; EC 2.3.1.129]
